AGORA2 Streptococcus mutans KK23: Cell wall biosynthesis
Organism: Streptococcus mutans KK23
61 reactions and 34 genes.

1. R07384 (CDPEAS)
   CMP + 2 H+ + Plasmenylethanolamine ⇌ 1-Alkenyl-2-acylglycerol + CDP-ethanolamine(1-)  (cytosol)
   Genes: WP_002308811.1 or D818_RS01925
   MetaNetX MNXR17268

2. CDP-glycerol polyglycerophosphate glycerophosphotransferase (CDPGLYCGPT)
   N-Acetyl-beta-D-mannosaminyl-1,4-N-acetyl-D- glucosaminyldiphosphoundecaprenol + 45 CDPglycerol ⇌ 45 CMP + 45 H+ + Prenol-45n teichoic acid  (cytosol)
   MetaNetX MNXR28650

3. D-alanine-polyphosphoribitol ligase (ALAPGPL)
   45 D-alanine + 45 ATP + Prenol-45n teichoic acid → 45 AMP + 45 H2O + 45 Diphosphate + Prenol-45n teichoic acid-alanine substituted  (cytosol)
   Genes: D818_RS07300 and D818_RS07305 and (dltC or D818_RS07295) and D818_RS07290
   MetaNetX MNXR28649

4. Teichoic acid D-alanine substituted export (TECAAE)
   Peptidoglycan polymer (n-1 subunits) + Prenol-45n teichoic acid-alanine substituted ⇌ glycerol teichoic acid (n=45), linked, D-ala substituted + Undecaprenyl phosphate  (cytosol)
   MetaNetX MNXR28654

5. UDP-N-acetylglucosamine:undecaprenylphosphate N-acetylglucosamine -1-phosphate transferase (ACGAMT), EC 2.7.8.33
   UDP-N-acetyl-alpha-D-glucosamine(2-) + Undecaprenyl phosphate → UMP + Undecaprenyl diphospho N-acetyl-glucosamine  (cytosol)
   Genes: D818_RS00970
   MetaNetX MNXR81467

6. Minor teichoic acid synthesis (n=30) (TECA4S)
   H2O + 30 UDP-N-acetyl-D-galactosamine(2-) + 30 UDPglucose ⇌ minor teichoic acid (acetylgalactosamine glucose phosphate, n=30) + 30 UDP + 30 UMP  (cytosol)
   MetaNetX MNXR84311

7. phospho-N-acetylmuramoyl-pentapeptide-transferase (gamma-glutamate) (PAPPT2), EC 2.7.8.13
   UDP-N-acetylmuramoyl-L-alanyl-gamma-D-glutamyl-L-lysyl-D-alanyl-D-alanine + Undecaprenyl phosphate → Undecaprenyl-diphospho-N-acetylmuramoyl-L-alanyl-gamma-D-glutamyl-L-lysyl-D-alanyl-D-alanine + UMP  (cytosol)
   Genes: D818_RS01925 or WP_002308811.1
   MetaNetX MNXR55822

8. UDP-N-acetylglucosamine-N-acetylmuramyl-(pentapeptide)pyrophosphoryl-undecaprenol N-acetylglucosamine transferase (UAGPT2), EC 2.4.1.227
   Undecaprenyl-diphospho-N-acetylmuramoyl-L-alanyl-gamma-D-glutamyl-L-lysyl-D-alanyl-D-alanine + UDP-N-acetyl-alpha-D-glucosamine(2-) → H+ + Undecaprenyl-diphospho-N-acetylmuramoyl-(N-acetylglucosamine)-L-alanyl-gamma-D-glutamyl-L-lysyl-D-alanyl-D-alanine + UDP  (cytosol)
   Genes: D818_RS02815 or WP_002266313.1
   MetaNetX MNXR55984

9. glutamine synthetase (uaaGgla) (GLNSP2), EC 6.3.1.2
   ATP + Ammonium + Undecaprenyl-diphospho-N-acetylmuramoyl-(N-acetylglucosamine)-L-alanyl-gamma-D-glutamyl-L-lysyl-D-alanyl-D-alanine → ADP + H+ + phosphate + Undecaprenyl-diphospho-N-acetylmuramoyl-(N-acetylglucosamine)-L-alanyl-D-isoglutaminyl-L-lysyl-D-alanyl-D-alanine  (cytosol)
   Genes: D818_RS01525
   MetaNetX MNXR83020

10. phospho-N-acetylmuramoyl-pentapeptide-transferase (meso-2,6-diaminopimelate) (PAPPT3), EC 2.7.8.13
   Undecaprenyl phosphate + UDP-N-acetylmuramoyl-L-alanyl-D-glutamyl-meso-2,6-diaminopimeloyl-D-alanyl-D-alanine → Undecaprenyl-diphospho-N-acetylmuramoyl-L-alanyl-D-glutamyl-meso-2,6-diaminopimeloyl-D-alanyl-D-alanine + UMP  (cytosol)
   Genes: WP_002308811.1 or D818_RS01925
   MetaNetX MNXR4101

11. UDP-N-acetylglucosamine-N-acetylmuramyl-(pentapeptide)pyrophosphoryl-undecaprenol N-acetylglucosamine transferase (UAGPT3), EC 2.4.1.227
   UDP-N-acetyl-alpha-D-glucosamine(2-) + Undecaprenyl-diphospho-N-acetylmuramoyl-L-alanyl-D-glutamyl-meso-2,6-diaminopimeloyl-D-alanyl-D-alanine → H+ + Undecaprenyl-diphospho-N-acetylmuramoyl-(N-acetylglucosamine)-L-ala-D-glu-meso-2,6-diaminopimeloyl-D-ala-D-ala + UDP  (cytosol)
   Genes: WP_002266313.1 or D818_RS02815
   MetaNetX MNXR55985

12. glutamine synthetase (uaagmda) (GLNSP3), EC 6.3.1.2
   ATP + Ammonium + Undecaprenyl-diphospho-N-acetylmuramoyl-(N-acetylglucosamine)-L-ala-D-glu-meso-2,6-diaminopimeloyl-D-ala-D-ala → ADP + H+ + phosphate + Undecaprenyl-diphospho-N-acetylmuramoyl-(N-acetylglucosamine)-L-alanyl-D-glutaminyl-meso-2,6-diaminopimeloyl-D-alanyl-D-alanine  (cytosol)
   Genes: D818_RS01525
   MetaNetX MNXR83021

13. Peptidoglycan subunit synthesis (PEPGLY)
   Peptidoglycan polymer (n-1 subunits) + H+ + Undecaprenyl-diphospho-N-acetylmuramoyl-(N-acetylglucosamine)-L-ala-D-glu-meso-2,6-diaminopimeloyl-D-ala-D-ala → Peptidoglycan polymer (n subunits) + CO2 + Undecaprenyl diphosphate  (cytosol)
   Genes: D818_RS08590 or D818_RS08405 or D818_RS02455
   MetaNetX MNXR67415

14. undecaprenyl-diphosphatase (UDCPDP), EC 3.6.1.27
   H2O + Undecaprenyl diphosphate → H+ + phosphate + Undecaprenyl phosphate  (cytosol)
   Genes: WP_002262750.1 or D818_RS00960
   MetaNetX MNXR55989

15. Teichoic acid glucose substituted export (TECAGE)
   Peptidoglycan polymer (n-1 subunits) + Prenol-45n teichoic acid-glucose substituted ⇌ glycerol teichoic acid (n=45), linked, glucose substituted + Undecaprenyl phosphate  (cytosol)
   MetaNetX MNXR28653

16. Teichoic acid unsubstituted export (TECAUE)
   Peptidoglycan polymer (n-1 subunits) + Prenol-45n teichoic acid ⇌ glycerol teichoic acid (n=45), linked, unsubstituted + Undecaprenyl phosphate  (cytosol)
   MetaNetX MNXR28652

17. Polyglycerol-phosphate alpha-glucosyltransferase (PGPGT)
   Prenol-45n teichoic acid + 45 UDPglucose ⇌ 45 H+ + Prenol-45n teichoic acid-glucose substituted + 45 UDP  (cytosol)
   MetaNetX MNXR80491

18. Ethanolamine ammonia-lyase (ETHAAL), EC 4.3.1.7
   Ethanolamine → Acetaldehyde + Ammonium  (cytosol)
   Genes: D818_RS00315 or WP_002308396.1
   Rhea 15316; KEGG R00749; MetaNetX MNXR97968

19. glucosamine-1-phosphate N-acetyltransferase (G1PACT), EC 2.3.1.157
   Acetyl-CoA + D-Glucosamine 1-phosphate → N-Acetyl-D-glucosamine 1-phosphate + CoA + H+  (cytosol)
   Genes: 1257039.3.1341_5_4.peg
   MetaNetX MNXR2417

20. glutamine synthetase (uaaAgld) (GLNSP1), EC 6.3.1.2
   ATP + Ammonium + Undecaprenyl-diphospho-N-acetylmuramoyl-(N-acetylglucosamine)-L-alanyl-D-glutamyl-L-lysyl-D-alanyl-D-alanine → ADP + H+ + phosphate + Undecaprenyl-diphospho-N-acetylmuramoyl-(N-acetylglucosamine)-L-alanyl-D-glutaminyl-L-lysyl-D-alanyl-D-alanine  (cytosol)
   Genes: D818_RS01525
   MetaNetX MNXR83019

21. Hexadecanoyl(palmitoyl)-glycerol-3-phosphate O-acyltransferase (HDG3PACT)
   Glycerol 3-phosphate + fa6coa,Iso-C16:0 CoA Isohexadecanoyl-CoA ⇌ 1-hexadecanoyl-sn-glycerol 3-phosphate + CoA  (cytosol)
   Genes: WP_002265058.1 or (D818_RS00180 and D818_RS02175)
   MetaNetX MNXR80496

22. isoheptadecanoyl-UDP-glucosyltransferase (monoglucosyl) (IHDUDPMG)
   1,2-Diisoheptadecanoyl-sn-glycerol + UDPglucose ⇌ H+ + Monoglucosyl-1,2 diisoheptadecanoylglycerol + UDP  (cytosol)
   MetaNetX MNXR80528

23. isoheptadecanoyl-UDP-glucosyltransferase (diglucosyl) (IHDUDPG)
   Monoglucosyl-1,2 diisoheptadecanoylglycerol + UDPglucose ⇌ Diglucosyl-1,2 diisoheptadecanoylglycerol + H+ + UDP  (cytosol)
   MetaNetX MNXR80519

24. isoheptadecanoyl-lipoteichoic acid synthesis (n=24), linked, unsubstituted (TECA1SI17), EC 2.7.8.12
   24 CDPglycerol + Diglucosyl-1,2 diisoheptadecanoylglycerol ⇌ 24 CMP + 24 H+ + Isoheptadecanoyllipoteichoic acid (n=24), linked, unsubstituted  (cytosol)
   MetaNetX MNXR28749

25. Isoheptadecanoyl-lipoteichoic acid synthesis n=24 linked glucose substituted (TECA2SI17)
   Isoheptadecanoyllipoteichoic acid (n=24), linked, unsubstituted + 24 UDPglucose ⇌ 24 H+ + Isoheptadecanoyllipoteichoic acid (n=24), linked, glucose substituted + 24 UDP  (cytosol)
   MetaNetX MNXR80537

26. Isoheptadecanoyl-lipoteichoic acid synthesis n=24 unlinked D-alanine substituted (TECA3SI17)
   24 D-alanine + 24 ATP + Isoheptadecanoyllipoteichoic acid (n=24), linked, unsubstituted → 24 AMP + 24 H2O + Isoheptadecanoyllipoteichoic acid (n=24), linked, D-alanine substituted + 24 Diphosphate  (cytosol)
   Genes: D818_RS07290
   MetaNetX MNXR28776

27. isoheptadecanoyl-lipoteichoic acid synthesis (n=24), linked, N-acetylglucosamine substituted (TECA5SI17), EC 2.7.8.-
   Isoheptadecanoyllipoteichoic acid (n=24), linked, unsubstituted + 24 UDP-N-acetyl-alpha-D-glucosamine(2-) ⇌ 24 H+ + Isoheptadecanoyllipoteichoic acid (n=24), linked, N-acetyl-D-glucosamine + 24 UDP  (cytosol)
   Genes: D818_RS00970
   MetaNetX MNXR67457

28. phosphoglucosamine mutase (PGAMT), EC 5.4.2.10
   D-Glucosamine 1-phosphate ⇌ D-Glucosamine 6-phosphate  (cytosol)
   Genes: 1257039.3.1154_3.peg
   MetaNetX MNXR4183

29. Stearoyl-glycerol-3-phosphate O-acyltransferase (SGAT)
   Glycerol 3-phosphate + Stearoyl-CoA (n-C18:0CoA) → 1-octadecanoyl-sn-glycerol 3-phosphate + CoA  (cytosol)
   Genes: WP_002265058.1 or (D818_RS02175 and D818_RS00180)
   MetaNetX MNXR92341

30. Stearoyl-UDP-glucosyltransferase monoglucosyl (SUDPMGT)
   1,2-Diacyl-sn-glycerol (dioctadecanoyl, n-C18:0) + UDPglucose → H+ + Monoglucosyl-1,2 distearoylglycerol + UDP  (cytosol)
   MetaNetX MNXR94335

31. Stearoyl-UDP-glucosyltransferase diglucosyl (SUDPDGT)
   Monoglucosyl-1,2 distearoylglycerol + UDPglucose → Diglucosyl-1,2 distearoylglycerol + H+ + UDP  (cytosol)
   MetaNetX MNXR80518

32. stearoyl-lipoteichoic acid synthesis (n=24), linked, unsubstituted (TECA1S180), EC 2.7.8.12
   24 CDPglycerol + Diglucosyl-1,2 distearoylglycerol ⇌ 24 CMP + 24 H+ + Stearoyllipoteichoic acid (n=24), linked, unsubstituted  (cytosol)
   MetaNetX MNXR28748

33. Stearoyl-lipoteichoic acsd synthesis n=24 linked glucose substituted (TECA2S180)
   Stearoyllipoteichoic acid (n=24), linked, unsubstituted + 24 UDPglucose ⇌ 24 H+ + Stearoyllipoteichoic acid (n=24), linked, glucose substituted + 24 UDP  (cytosol)
   MetaNetX MNXR80536

34. Stearoyl-lipoteichoic acid synthesis n=24 unlinked D-alanine substituted (TECA3S180)
   24 D-alanine + 24 ATP + Stearoyllipoteichoic acid (n=24), linked, unsubstituted → 24 AMP + 24 H2O + 24 Diphosphate + Stearoyllipoteichoic acid (n=24), linked, D-alanine substituted  (cytosol)
   Genes: D818_RS07290
   MetaNetX MNXR28775

35. stearoyl-lipoteichoic acid synthesis (n=24), linked, N-acetylglucosamine substituted (TECA5S180), EC 2.7.8.-
   Stearoyllipoteichoic acid (n=24), linked, unsubstituted + 24 UDP-N-acetyl-alpha-D-glucosamine(2-) ⇌ 24 H+ + Stearoyllipoteichoic acid (n=24), linked, N-acetyl-D-glucosamine + 24 UDP  (cytosol)
   Genes: D818_RS00970
   MetaNetX MNXR67456

36. Tetradecanoyl-CoA(myristoyl)-glycerol-3-phosphate O-acyltransferase (TDG3PACT)
   Glycerol 3-phosphate + Tetradecanoyl-CoA (n-C14:0CoA) ⇌ 1-tetradecanoyl-sn-glycerol 3-phosphate + CoA  (cytosol)
   Genes: WP_002265058.1 or (D818_RS00180 and D818_RS02175)
   MetaNetX MNXR28660

37. DTDP-4-Dehydrorhamnose 3, 5-Epimerase (TDPDRE), EC 5.1.3.13
   dTDP-4-dehydro-6-deoxy-alpha-D-glucose(2-) → dTDP-4-dehydro-6-deoxy-L-mannose(2-)  (cytosol)
   Genes: WP_002308641.1 or D818_RS06300
   MetaNetX MNXR74752

38. anteisoheptadecanoyl-lipoteichoic acid synthesis (n=24), linked, unsubstituted (TECA1SAI17), EC 2.7.8.12
   24 CDPglycerol + Diglucosyl-1,2 dianteisoheptadecanoylglycerol ⇌ Anteisoheptadecanoyllipoteichoic acid (n=24), linked, unsubstituted + 24 CMP + 24 H+  (cytosol)
   MetaNetX MNXR28750

39. Anteisoheptadecanoyl-lipoteichoic acid synthesis n=24 linked glucose substituted (TECA2SAI17)
   Anteisoheptadecanoyllipoteichoic acid (n=24), linked, unsubstituted + 24 UDPglucose ⇌ Anteisoheptadecanoyllipoteichoic acid (n=24), linked, glucose substituted + 24 H+ + 24 UDP  (cytosol)
   MetaNetX MNXR80538

40. Anteisoheptadecanoyl-lipoteichoic acid synthesis n=24 unlinked D-alanine substituted (TECA3SAI17)
   Anteisoheptadecanoyllipoteichoic acid (n=24), linked, unsubstituted + 24 D-alanine + 24 ATP → Anteisoheptadecanoyllipoteichoic acid (n=24), linked, D-alanine substituted + 24 AMP + 24 H2O + 24 Diphosphate  (cytosol)
   Genes: D818_RS07290
   MetaNetX MNXR28777

41. anteisoheptadecanoyl-lipoteichoic acid synthesis (n=24), linked, N-acetylglucosamine substituted (TECA5SAI17), EC 2.7.8.-
   Anteisoheptadecanoyllipoteichoic acid (n=24), linked, unsubstituted + 24 UDP-N-acetyl-alpha-D-glucosamine(2-) ⇌ Anteisoheptadecanoyllipoteichoic acid (n=24), linked, N-acetyl-D-glucosamine + 24 H+ + 24 UDP  (cytosol)
   Genes: D818_RS00970
   MetaNetX MNXR67458

42. Myristoyl-lipoteichoic acid synthesis n=24 unlinked D-alanine substituted (TECA3S140)
   24 D-alanine + 24 ATP + Myristoyllipoteichoic acid (n=24), linked, unsubstituted → 24 AMP + 24 H2O + Myristoyllipoteichoic acid (n=24), linked, D-alanine substituted + 24 Diphosphate  (cytosol)
   Genes: D818_RS07290
   MetaNetX MNXR94336

43. Palmitoyl-lipoteichoic acid synthesis n=24 unlinked D-alanine substituted (TECA3S160)
   24 D-alanine + 24 ATP + Palmitoyllipoteichoic acid (n=24), linked, unsubstituted → 24 AMP + 24 H2O + Palmitoyllipoteichoic acid (n=24), linked, D-alanine substituted + 24 Diphosphate  (cytosol)
   Genes: D818_RS07290
   MetaNetX MNXR28773

44. Anteisopentadecanoyl-lipoteichoic acid synthesis n=24 unlinked D-alanine substituted (TECA3SAI15)
   Anteisopentadecanoyllipoteichoic acid (n=24), linked, unsubstituted + 24 D-alanine + 24 ATP → Anteisopentadecanoyllipoteichoic acid (n=24), linked, D-alanine substituted + 24 AMP + 24 H2O + 24 Diphosphate  (cytosol)
   Genes: D818_RS07290
   MetaNetX MNXR80543

45. Isotetradecanoyl-lipoteichoic acid synthesis n=24 unlinked D-alanine substituted (TECA3SI14)
   24 D-alanine + 24 ATP + Isotetradecanoyllipoteichoic acid (n=24), linked, unsubstituted → 24 AMP + 24 H2O + Isotetradecanoyllipoteichoic acid (n=24), linked, D-alanine substituted + 24 Diphosphate  (cytosol)
   Genes: D818_RS07290
   MetaNetX MNXR28778

46. Isopentadecanoyl-lipoteichoic acid synthesis n=24 unlinked D-alanine substituted (TECA3SI15)
   24 D-alanine + 24 ATP + Isopentadecanoyllipoteichoic acid (n=24), linked, unsubstituted → 24 AMP + 24 H2O + Isopentadecanoyllipoteichoic acid (n=24), linked, D-alanine substituted + 24 Diphosphate  (cytosol)
   Genes: D818_RS07290
   MetaNetX MNXR28779

47. Isohexadecanoyl-lipoteichoic acid synthesis n=24 unlinked D-alanine substituted (TECA3SI16)
   24 D-alanine + 24 ATP + Isohexadecanoyllipoteichoic acid (n=24), linked, unsubstituted → 24 AMP + 24 H2O + Isohexadecanoyllipoteichoic acid (n=24), linked, D-alanine substituted + 24 Diphosphate  (cytosol)
   Genes: D818_RS07290
   MetaNetX MNXR28781

48. myristoyl-lipoteichoic acid synthesis (n=24), linked, N-acetylglucosamine substituted (TECA5S140), EC 2.7.8.-
   Myristoyllipoteichoic acid (n=24), linked, unsubstituted + 24 UDP-N-acetyl-alpha-D-glucosamine(2-) ⇌ 24 H+ + Myristoyllipoteichoic acid (n=24), linked, N-acetyl-D-glucosamine + 24 UDP  (cytosol)
   Genes: D818_RS00970
   MetaNetX MNXR67455

49. palmitoyl-lipoteichoic acid synthesis (n=24), linked, N-acetylglucosamine substituted (TECA5S160), EC 2.7.8.-
   Palmitoyllipoteichoic acid (n=24), linked, unsubstituted + 24 UDP-N-acetyl-alpha-D-glucosamine(2-) ⇌ 24 H+ + Palmitoyllipoteichoic acid (n=24), linked, N-acetyl-D-glucosamine + 24 UDP  (cytosol)
   Genes: D818_RS00970
   MetaNetX MNXR67454

50. anteisopentadecanoyl-lipoteichoic acid synthesis (n=24), linked, N-acetylglucosamine substituted (TECA5SAI15), EC 2.7.8.-
   Anteisopentadecanoyllipoteichoic acid (n=24), linked, unsubstituted + 24 UDP-N-acetyl-alpha-D-glucosamine(2-) ⇌ Anteisopentadecanoyllipoteichoic acid (n=24), linked, N-acetyl-D-glucosamine + 24 H+ + 24 UDP  (cytosol)
   Genes: D818_RS00970
   MetaNetX MNXR67461

51. isotetradecanoyl-lipoteichoic acid synthesis (n=24), linked, N-acetylglucosamine substituted (TECA5SI14), EC 2.7.8.-
   Isotetradecanoyllipoteichoic acid (n=24), linked, unsubstituted + 24 UDP-N-acetyl-alpha-D-glucosamine(2-) ⇌ 24 H+ + Isotetradecanoyllipoteichoic acid (n=24), linked, N-acetyl-D-glucosamine + 24 UDP  (cytosol)
   Genes: D818_RS00970
   MetaNetX MNXR67459

52. isopentadecanoyl-lipoteichoic acid synthesis (n=24), linked, N-acetylglucosamine substituted (TECA5SI15), EC 2.7.8.-
   Isopentadecanoyllipoteichoic acid (n=24), linked, unsubstituted + 24 UDP-N-acetyl-alpha-D-glucosamine(2-) ⇌ 24 H+ + Isopentadecanoyllipoteichoic acid (n=24), linked, N-acetyl-D-glucosamine + 24 UDP  (cytosol)
   Genes: D818_RS00970
   MetaNetX MNXR67460

53. isohexadecanoyl-lipoteichoic acid synthesis (n=24), linked, N-acetylglucosamine substituted (TECA5SI16), EC 2.7.8.-
   Isohexadecanoyllipoteichoic acid (n=24), linked, unsubstituted + 24 UDP-N-acetyl-alpha-D-glucosamine(2-) ⇌ 24 H+ + Isohexadecanoyllipoteichoic acid (n=24), linked, N-acetyl-D-glucosamine + 24 UDP  (cytosol)
   Genes: D818_RS00970
   MetaNetX MNXR67462

54. UDP-N-acetylenolpyruvoylglucosamine reductase (UAPGR), EC 1.1.1.158
   H+ + NADPH + UDP-N-acetyl-3-O-(1-carboxyvinyl)-D-glucosamine → NADP+ + UDP-N-acetylmuramate  (cytosol)
   Genes: WP_002309360.1 or D818_RS04660
   MetaNetX MNXR55988

55. UDP-N-acetylmuramoyl-L-alanine synthetase (UAMAS), EC 6.3.2.8
   L-alanine + ATP + UDP-N-acetylmuramate → ADP + H+ + phosphate + UDP-N-acetylmuramoyl-L-alanine  (cytosol)
   Genes: D818_RS07490
   MetaNetX MNXR55986

56. UDP-N-acetylmuramoyl-L-alanyl-D-glutamate synthetase (UAMAGS), EC 6.3.2.9
   ATP + D-Glutamate + UDP-N-acetylmuramoyl-L-alanine → ADP + H+ + phosphate + UDP-N-acetylmuramoyl-L-alanyl-D-glutamate  (cytosol)
   Genes: WP_002308518.1 or D818_RS02810
   MetaNetX MNXR5205

57. UDP-N-acetylmuramoyl-L-alanyl-D-glutamate:L-lysine ligase (AMAGLL)
   ATP + L-lysine + UDP-N-acetylmuramoyl-L-alanyl-D-glutamate ⇌ ADP + H+ + phosphate + UDP-N-acetylmuramoyl-L-alanyl-alpha-D-glutamyl-L-lysine  (cytosol)
   Genes: D818_RS01290 or WP_019313837.1

58. UDP-N-acetylmuramoyl-L-alanyl-D-glutamyl-meso-2,6-diaminopimelate synthetase (UAAGDS), EC 6.3.2.13
   meso-2,6-Diaminoheptanedioate + ATP + UDP-N-acetylmuramoyl-L-alanyl-D-glutamate → ADP + H+ + phosphate + UDP-N-acetylmuramoyl-L-alanyl-D-gamma-glutamyl-meso-2,6-diaminopimelate  (cytosol)
   MetaNetX MNXR5186

59. UDP-N-acetylmuramoyl-L-alanyl-D-glutamyl-meso-2,6-diaminopimeloyl-D-alanyl-D-alanine synthetase (UGMDDS), EC 6.3.2.15
   D-Alanyl-D-alanine + ATP + UDP-N-acetylmuramoyl-L-alanyl-D-gamma-glutamyl-meso-2,6-diaminopimelate → ADP + H+ + phosphate + UDP-N-acetylmuramoyl-L-alanyl-D-glutamyl-meso-2,6-diaminopimeloyl-D-alanyl-D-alanine  (cytosol)
   MetaNetX MNXR5251

60. Undecaprenyl diphosphate synthase (UDCPDPS), EC 2.5.1.31
   Farnesyl diphosphate + 8 Isopentenyl diphosphate → 8 Diphosphate + Undecaprenyl diphosphate  (cytosol)
   Genes: D818_RS07695
   MetaNetX MNXR55990

61. URFGTT, EC 2.1.1.-
   2-Octaprenyl-6-methoxy-1,4-benzoquinone + S-Adenosyl-L-methionine → 2-Octaprenyl-3-methyl-6-methoxy-1,4-benzoquinone + S-Adenosyl-L-homocysteine + H+  (cytosol)
   Genes: 1257039.3.437_13.peg
   MetaNetX MNXR56039

Genes: D818_RS00970, D818_RS07300, D818_RS07305, dltC, D818_RS07295, D818_RS07290, D818_RS01290, WP_019313837.1, WP_002308811.1, D818_RS01925, D818_RS00315, WP_002308396.1, 1257039.3.1341_5_4.peg, D818_RS01525, WP_002265058.1, D818_RS00180, D818_RS02175, D818_RS08590, D818_RS08405, D818_RS02455, 1257039.3.1154_3.peg, WP_002308641.1, D818_RS06300, D818_RS02815, WP_002266313.1, WP_002308518.1, D818_RS02810, D818_RS07490, WP_002309360.1, D818_RS04660, WP_002262750.1, D818_RS00960, D818_RS07695, 1257039.3.437_13.peg